# Cardiolipin Biosynthesis CL(14:0/15:1(11Z)/15:1(9Z)/26:1(9Z)) (SMP0007961, PW008819)

Organism: Saccharomyces cerevisiae
Category: Metabolite Pathway / Metabolic

## Description
The biosynthesis of cardiolipin (CL) begins in the endoplasmic reticulum. Glycerone phosphate interacts with an NADPH resulting in the release of NADP and glycerol 3-phosphate. Glycerol 3-phosphate reacts with glycerol-3-phosphate O-acyltransferase resulting in the release of 1-acyl-sn-glycerol 3-phosphate (lysophosphatidic acid or LysoPA). The resulting compound reacts with an acyl-CoA via lysophosphatidate acyltransferase, resulting in the release of a phosphatidic acid (PA or 1,2-diacyl-sn-glycerol 3-phosphate). Phosphatidic acid is transported to the mitochondrial outer membrane. Once in, it gets transported into the mitochondrial inner membrane. The phosphatidic acid reacts with cytidine triphosphate through a phosphatidate cytidyltransferase resulting in the release of a CDP-diacylglycerol (CDP-DG). The resulting compound reacts with a glycerol 3-phosphate through a CDP-diacylglycerol-glycerol-3-phosphate 3-phosphatidyltransferase resulting in the release of cytidine monophosphate and phosphatidylglycerophosphate (PGP). PGP reacts with phosphatidylglycerophosphatase GEP4 resulting in the release of phosphatidylglycerol (PG). PG reacts with a CDP-DG through a cardiolipin synthase resulting in the release of CL and cytidine monophosphate. Cardiolipin remodelling begins with the removal of an acyl chain to form 1-monolysocardiolipin (1-MLCL) via the lipase Cld1p. This is followed by the enzyme Taz1p transferring an acyl chain from a phospholipid (e.g. phosphatidylcholine) to reform cardiolipin.

## Proteins
Glycerol-3-phosphate O-acyltransferase 2 (GPT2, P36148); Glycerol-3-phosphate O-acyltransferase 1 (SCT1, P32784); acyl-CoA:lyso-phospholipid acyltransferase (ALE1, Q08548); Probable 1-acyl-sn-glycerol-3-phosphate acyltransferase (SLC1, P33333); Lipase 4 (TGL4, P36165); Lysophosphatidic acid:oleoyl-CoA acyltransferase 1 (LOA1, Q06508); Lipase 5 (TGL5, Q12043); CDP-diacylglycerol--glycerol-3-phosphate 3-phosphatidyltransferase (PGS1, P25578); Phosphatidate cytidylyltransferase, mitochondrial (TAM41, P53230); Phosphatidylglycerophosphatase GEP4, mitochondrial (GEP4, P38812); Protein UPS1, mitochondrial (UPS1, Q05776); Mitochondrial distribution and morphology protein 34 (MDM34, P53083); Phosphatidate cytidylyltransferase (CDS1, P38221); Mitochondrial distribution and morphology protein 35 (MDM35, O60200); Maintenance of mitochondrial morphology protein 1 (MMM1, P41800); Mitochondrial distribution and morphology protein 10 (MDM10, P18409); Mitochondrial distribution and morphology protein 12 (MDM12, Q92328); Cardiolipin synthase (CMP-forming) (CRD1, Q07560); lipase Cldp1 (CENPK1137D_3078, N1P9W4); transacylase Taz1p (CENPK1137D_1833, N1NWI7)

## Metabolites
(2E)-Hexadecenoyl-CoA; 1-MLCL(0:0/16:0/16:0/16:0); 1-palmitoylglycerol 3-phosphate; 2-MLCL(16:0/16:0/16:0/0:0); CDP-DG(14:0/15:1(11Z)); CDP-DG(15:1(9Z)/26:1(9Z)); CL(14:0/15:1(11Z)/15:1(9Z)/26:1(9Z)); Coenzyme A; Cytidine monophosphate; Cytidine triphosphate; Glycerol 3-phosphate; Glycerone phosphate; Hydrogen Ion; NADP; NADPH; PA(14:0/15:1(11Z)); PG(16:0/16:0); PGP(16:0/16:0); Palmityl-CoA; Phosphate; Pyrophosphate; Water

## Reactions
1. Hydrogen Ion + Glycerone phosphate + NADPH => NADP + Glycerol 3-phosphate
2. (2E)-Hexadecenoyl-CoA + Glycerol 3-phosphate => Coenzyme A + 1-palmitoylglycerol 3-phosphate; catalyst: Glycerol-3-phosphate O-acyltransferase (GPT2, SCT1)
3. Palmityl-CoA + 1-palmitoylglycerol 3-phosphate => Coenzyme A + PA(14:0/15:1(11Z)); catalyst: oleoyl-CoA: lysophosphatidate acyltransferase (LOA1, ALE1, TGL4, SLC1, TGL5)
4. Transport: PA(14:0/15:1(11Z)) [Mitochondrial Outer Membrane] => PA(14:0/15:1(11Z)) [Inner Membrane]; transporter: Ups1/Mdm35p heterodimer (UPS1, MDM35)
5. Transport: PA(14:0/15:1(11Z)) [Endoplasmic Reticulum] => PA(14:0/15:1(11Z)) [Mitochondrial Outer Membrane]; transporter: ERMES COMPLEX (MMM1, MDM12, MDM10, MDM34)
6. Cytidine triphosphate + PA(14:0/15:1(11Z)) + Hydrogen Ion => CDP-DG(14:0/15:1(11Z)) + Pyrophosphate; catalyst: Phosphatidate cytidylyltransferase (CDS1, TAM41); EC 2.7.7.41
7. CDP-DG(14:0/15:1(11Z)) + Glycerol 3-phosphate => Cytidine monophosphate + PGP(16:0/16:0) + Hydrogen Ion; catalyst: CDP-diacylglycerol--glycerol-3-phosphate 3-phosphatidyltransferase (PGS1); EC 2.7.8.5
8. Water + PGP(16:0/16:0) => PG(16:0/16:0) + Phosphate; catalyst: Phosphatidylglycerophosphatase GEP4, mitochondrial (GEP4); EC 3.1.3.27
9. PG(16:0/16:0) + CDP-DG(15:1(9Z)/26:1(9Z)) => Cytidine monophosphate + Hydrogen Ion + CL(14:0/15:1(11Z)/15:1(9Z)/26:1(9Z)); catalyst: Cardiolipin synthase (CMP-forming) (CRD1); EC 2.7.8.41
10. CL(14:0/15:1(11Z)/15:1(9Z)/26:1(9Z)) => CL(14:0/15:1(11Z)/15:1(9Z)/26:1(9Z)) (the change is not specified)
11. CL(14:0/15:1(11Z)/15:1(9Z)/26:1(9Z)) => 1-MLCL(0:0/16:0/16:0/16:0); catalyst: lipase Cldp1 (CENPK1137D_3078)
12. 1-MLCL(0:0/16:0/16:0/16:0) => 2-MLCL(16:0/16:0/16:0/0:0)
13. 2-MLCL(16:0/16:0/16:0/0:0) => 2-MLCL(16:0/16:0/16:0/0:0) (the change is not specified)
14. 2-MLCL(16:0/16:0/16:0/0:0) => CL(14:0/15:1(11Z)/15:1(9Z)/26:1(9Z)); catalyst: transacylase Taz1p (CENPK1137D_1833)

## References
PMID 8196651, PMID 7961476, PMID 15210723, PMID 7476212, PMID 8789261, PMID 9169874, PMID 11544256, PMID 8196765, PMID 24374639, PMID 7608137, PMID 1332308, PMID 8972579, PMID 8203164